One subsystem of EMBL GEMs Bacillus cytotoxicus NVH 391 98, a genome-scale metabolic model of Bacillus cytotoxicus NVH 391 98: 102 reactions and 49 genes.
The model file names no subsystems; reactions are grouped by the subsystem or pathway that their identifiers have in BiGG, VMH, KEGG or MetaCyc, so a group may be only a fragment of its pathway.

reaction | equation | compartment | EC | gene rule | PMID
2',3'-cyclic-nucleotide phosphodiesterase (UMP) (periplasm) | 2',3'-Cyclic UMP + H2O => 3'-UMP + H+ | periplasm | 3.1.4.16 | WP_012095280.1 | -
3'-nucleotidase (UMP) (periplasm) | 3'-UMP + H2O => Phosphate + Uridine | periplasm | 3.1.3.6 | WP_012095280.1 | -
2',3'-cyclic-nucleotide phosphodiesterase (CMP) (periplasm) | 2',3'-Cyclic CMP + H2O => 3'-cmp + H+ | periplasm | 3.1.4.16 | WP_012095280.1 | -
3'-nucleotidase (CMP) (periplasm) | 3'-cmp + H2O => Cytidine + Phosphate | periplasm | 3.1.3.6 | WP_012095280.1 | -
2',3'-cyclic-nucleotide phosphodiesterase (AMP) (periplasm) | 2',3'-Cyclic AMP + H2O => 3'-AMP + H+ | periplasm | 3.1.4.16 | WP_012095280.1 | -
3'-nucleotidase (AMP) (periplasm) | 3'-AMP + H2O => Adenosine + Phosphate | periplasm | 3.1.3.6 | WP_012095280.1 | -
2',3'-cyclic-nucleotide phosphodiesterase (GMP) (periplasm) | 2',3'-Cyclic GMP + H2O => 3'-GMP + H+ | periplasm | 3.1.4.16 | WP_012095280.1 | -
3'-nucleotidase (GMP) (periplasm) | 3'-GMP + H2O => Guanosine + Phosphate | periplasm | 3.1.3.6 | WP_012095280.1 | -
Adenylate kinase | AMP + ATP <=> 2 ADP | cytosol | 2.7.4.3 | WP_011983264.1 | -
ATP amine hydrolysis (spontaneous) | ATP + H+ + H2O => ITP + Ammonium | cytosol | 3.5.4.18 | none (spontaneous) | -
Nucleoside-triphosphatase (ITP) | H2O + ITP => H+ + IDP + Phosphate | cytosol | 3.6.1.5 | WP_012094955.1 or WP_041810074.1 | -
Nucleoside triphosphate pyrophosphorylase (itp) | H2O + ITP => H+ + IMP + Diphosphate | cytosol | 3.6.1.8 | WP_011983195.1 or WP_012095662.1 | -
Cytidylate kinase (CMP) | ATP + CMP <=> ADP + CDP | cytosol | 2.7.4.25 | WP_011984295.1 | -
Nucleoside-diphosphate kinase (ATP:CDP) | ATP + CDP <=> ADP + CTP | cytosol | 2.7.4.6 | WP_011984311.1 | -
Nucleoside-triphosphatase (CTP) | CTP + H2O => CDP + H+ + Phosphate | cytosol | 3.6.1.5 | WP_012094955.1 | -
Ribonucleoside-diphosphate reductase (CDP) | CDP + Reduced thioredoxin => DCDP + H2O + Oxidized thioredoxin | cytosol | 1.17.4.1 | WP_011983739.1 | -
Cytidylate kinase (dCMP) | ATP + DCMP <=> ADP + DCDP | cytosol | 2.7.4.25 | WP_011984295.1 | -
Nucleoside-diphosphate kinase (ATP:dCDP) | ATP + DCDP <=> ADP + DCTP | cytosol | 2.7.4.6 | WP_011984311.1 | -
Nucleoside triphosphate pyrophosphorylase (dctp) | DCTP + H2O => DCMP + H+ + Diphosphate | cytosol | 3.6.1.65 | WP_011983195.1 or WP_011983554.1 or WP_012094502.1 or WP_012095990.1 or WP_012096153.1 | -
5'-nucleotidase (dCMP) | DCMP + H2O => Deoxycytidine + Phosphate | cytosol | 3.1.3.89 | WP_012095280.1 | -
Deoxycytidine deaminase | Deoxycytidine + H+ + H2O => Deoxyuridine + Ammonium | cytosol | 3.5.4.5 | WP_012093961.1 | -
Deoxyuridine kinase (ATP:Deoxyuridine) | ATP + Deoxyuridine => ADP + DUMP + H+ | cytosol | 2.7.1.21 | WP_012096297.1 | -
5'-nucleotidase (dUMP) | DUMP + H2O => Deoxyuridine + Phosphate | cytosol | 3.1.3.89 | WP_011983288.1 or WP_012095280.1 | -
Deoxyuridine phosphorylase | Deoxyuridine + Phosphate <=> 2-Deoxy-D-ribose 1-phosphate + Uracil | cytosol | 2.4.2.4 | WP_012095243.1 | -
Purine-nucleoside phosphorylase (Deoxyadenosine) | Deoxyadenosine + Phosphate <=> 2-Deoxy-D-ribose 1-phosphate + Adenine | cytosol | 2.4.2.1 | WP_011984262.1 or WP_012095244.1 | -
Purine-nucleoside phosphorylase (Deoxyguanosine) | Deoxyguanosine + Phosphate <=> 2-Deoxy-D-ribose 1-phosphate + Guanine | cytosol | 2.4.2.4 | WP_011984262.1 or WP_012095244.1 | -
Purine-nucleoside phosphorylase (Deoxyinosine) | Deoxyinosine + Phosphate <=> 2-Deoxy-D-ribose 1-phosphate + Hypoxanthine | cytosol | 2.4.2.4 | WP_011984262.1 or WP_012095244.1 | -
Thymidine phosphorylase | Phosphate + Thymidine <=> 2-Deoxy-D-ribose 1-phosphate + Thymine | cytosol | 2.4.2.4 | WP_012095243.1 | -
Hypoxanthine phosphoribosyltransferase (Hypoxanthine) | Hypoxanthine + 5-Phospho-alpha-D-ribose 1-diphosphate => IMP + Diphosphate | cytosol | 2.4.2.8 | WP_011983203.1 or WP_012095936.1 | -
Purine-nucleoside phosphorylase (Inosine) | Inosine + Phosphate <=> Hypoxanthine + Alpha-D-Ribose 1-phosphate | cytosol | 2.4.2.15 | WP_011984262.1 or WP_012095244.1 | -
Purine-nucleoside phosphorylase (Adenosine) | Adenosine + Phosphate <=> Adenine + Alpha-D-Ribose 1-phosphate | cytosol | 2.4.2.1 | WP_011984262.1 or WP_012095244.1 | -
Adenine phosphoribosyltransferase | Adenine + 5-Phospho-alpha-D-ribose 1-diphosphate => AMP + Diphosphate | cytosol | 2.4.2.8 | WP_012095585.1 | -
Purine-nucleoside phosphorylase (Guanosine) | Guanosine + Phosphate <=> Guanine + Alpha-D-Ribose 1-phosphate | cytosol | 2.4.2.15 | WP_011984262.1 or WP_012095244.1 | -
Guanine phosphoribosyltransferase | Guanine + 5-Phospho-alpha-D-ribose 1-diphosphate => GMP + Diphosphate | cytosol | 2.4.2.8 | WP_011983203.1 or WP_012095936.1 | -
Guanylate kinase (GMP:ATP) | ATP + GMP <=> ADP + GDP | cytosol | 2.7.4.8 | WP_012094967.1 | -
5'-nucleotidase (GMP) | GMP + H2O => Guanosine + Phosphate | cytosol | 3.1.3.5 | WP_012095280.1 | -
Purine-nucleoside phosphorylase (Xanthosine) | Phosphate + Xanthosine <=> Alpha-D-Ribose 1-phosphate + Xanthine | cytosol | 2.4.2.1 | WP_011984262.1 or WP_012095244.1 | -
Pyrimidine-nucleoside phosphorylase (uracil) | Phosphate + Uridine <=> Alpha-D-Ribose 1-phosphate + Uracil | cytosol | 2.4.2.3 | WP_012095243.1 | -
Uracil phosphoribosyltransferase | 5-Phospho-alpha-D-ribose 1-diphosphate + Uracil => Diphosphate + UMP | cytosol | 2.4.2.9 | WP_012094981.1 or WP_012096281.1 | -
5'-nucleotidase (UMP) | H2O + UMP => Phosphate + Uridine | cytosol | 3.1.3.5 | WP_011983288.1 or WP_012095280.1 | -
Uridine kinase  ATPUridine | ATP + Uridine => ADP + H+ + UMP | cytosol | 2.7.1.48 | WP_012094411.1 or WP_012095554.1 | -
UMP kinase | ATP + UMP <=> ADP + UDP | cytosol | 2.7.4.4 | WP_011984295.1 or WP_012094917.1 | -
Uridine kinase (GTP:Uridine) | GTP + Uridine => GDP + H+ + UMP | cytosol | 2.7.1.48 | WP_012094411.1 or WP_012095554.1 | -
Xanthine phosphoribosyltransferase | 5-Phospho-alpha-D-ribose 1-diphosphate + Xanthine => Diphosphate + Xanthosine 5'-phosphate | cytosol | 2.4.2.8 | WP_011983186.1 or WP_012093792.1 | -
5'-nucleotidase (XMP) | H2O + Xanthosine 5'-phosphate => Phosphate + Xanthosine | cytosol | 3.1.3.5 | WP_012095280.1 | -
Xanthosine hydrolase | H2O + Xanthosine => D-Ribose + Xanthine | cytosol | 3.2.2.1 | WP_094396535.1 | -
Thymidylate synthase | DUMP + 5,10-Methylenetetrahydrofolate => 7,8-Dihydrofolate + DTMP | cytosol | 2.1.1.45 | WP_012094016.1 or WP_012094124.1 | -
DTMP kinase | ATP + DTMP <=> ADP + DTDP | cytosol | 2.7.4.9 | WP_011983170.1 | -
Nucleoside-diphosphate kinase (ATP:dTDP) | ATP + DTDP <=> ADP + DTTP | cytosol | 2.7.4.6 | WP_011984311.1 | -
Nucleoside triphosphate pyrophosphorylase (dttp) | DTTP + H2O => DTMP + H+ + Diphosphate | cytosol | 3.6.1.19 | WP_011983195.1 or WP_012095990.1 | -
5'-nucleotidase (dTMP) | DTMP + H2O => Phosphate + Thymidine | cytosol | 3.1.3.89 | WP_011983288.1 or WP_012095280.1 | -
Thymidine kinase (ATP:thymidine) | ATP + Thymidine => ADP + DTMP + H+ | cytosol | 2.7.1.21 | WP_012096297.1 | -
Uridylate kinase (dUMP) | ATP + DUMP <=> ADP + DUDP | cytosol | 2.7.4.9 | WP_011983170.1 or WP_011984295.1 or WP_012094917.1 | -
Nucleoside-diphosphate kinase (ATP:dUDP) | ATP + DUDP <=> ADP + DUTP | cytosol | 2.7.4.6 | WP_011984311.1 | -
DUTP diphosphatase | DUTP + H2O => DUMP + H+ + Diphosphate | cytosol | 3.6.1.23 | WP_012095060.1 or WP_012095990.1 | -
Nucleoside triphosphate pyrophosphorylase (ctp) | CTP + H2O => CMP + H+ + Diphosphate | cytosol | 3.6.1.8 | WP_011983195.1 or WP_011983554.1 or WP_012094502.1 or WP_012096153.1 | -
Ribonucleoside triphosphate reductase  CTP | CTP + Reduced thioredoxin => DCTP + H2O + Oxidized thioredoxin | cytosol | 1.17.4.2 | WP_012094192.1 or WP_012094695.1 or WP_012095814.1 | -
Diguanylate cyclase | 2 GTP => 2 Diphosphate + Cyclic diguanosine monophosphate | cytosol | - | WP_011983932.1 or WP_011984100.1 or WP_012095148.1 or WP_012095201.1 or WP_012096268.1 | -
GTP amine hydrolysis (spontaneous) | GTP + H+ + H2O => Ammonium + XTP | cytosol | - | none (spontaneous) | -
Nucleoside triphosphate pyrophosphorylase (xtp) | H2O + XTP => H+ + Diphosphate + Xanthosine 5'-phosphate | cytosol | 3.6.1.66 | WP_012095662.1 | -
Inosine hydrolase | H2O + Inosine => Hypoxanthine + D-Ribose | cytosol | 3.2.2.8 | WP_094396535.1 | -
Linear diguanylate phosphodiesterase | H2O + 5-Phosphoguanylyl(3->5)guanosine => 2 GMP + H+ | cytosol | - | - | -
Nucleoside-diphosphate kinase (ATP:GDP) | ATP + GDP <=> ADP + GTP | cytosol | 2.7.4.6 | WP_011984311.1 | -
Nucleoside-diphosphate kinase (ATP:UDP) | ATP + UDP <=> ADP + UTP | cytosol | 2.7.4.6 | WP_011984311.1 | -
Nucleoside triphosphate pyrophosphorylase (utp) | H2O + UTP => H+ + Diphosphate + UMP | cytosol | 3.6.1.8 | WP_011983195.1 | -
Ribonucleoside triphosphate reductase  UTP | Reduced thioredoxin + UTP => DUTP + H2O + Oxidized thioredoxin | cytosol | 1.17.4.2 | WP_012094192.1 or WP_012094695.1 or WP_012095814.1 | -
Nicotinate-nucleotide adenylyltransferase | ATP + H+ + Nicotinate D-ribonucleotide <=> Deamino-NAD+ + Diphosphate | cytosol | 2.7.7.18 | WP_012095522.1 | -
5'-nucleotidase (XMP) | H2O + Xanthosine 5'-phosphate => Phosphate + Xanthosine | periplasm | 3.1.3.5 | WP_041809985.1 | -
5'-nucleotidase (IMP) | H2O + IMP => Inosine + Phosphate | periplasm | 3.1.3.5 | WP_041809985.1 | -
5'-nucleotidase (UMP) | H2O + UMP => Phosphate + Uridine | periplasm | 3.1.3.5 | WP_041809985.1 | -
5'-nucleotidase (dCMP) | DCMP + H2O => Deoxycytidine + Phosphate | periplasm | 3.1.3.89 | WP_041809985.1 | -
5'-nucleotidase (CMP) | CMP + H2O => Cytidine + Phosphate | cytosol | 3.1.3.91 | WP_012095280.1 | -
Cytidine deaminase | Cytidine + H+ + H2O => Ammonium + Uridine | cytosol | 3.5.4.5 | WP_012093961.1 | -
ATP:cytidine 5'-phosphotransferase | ATP + Cytidine => ADP + CMP + H+ | cytosol | 2.7.1.48 | WP_012095554.1 | -
Cytidine kinase (GTP) | Cytidine + GTP => CMP + GDP + H+ | cytosol | 2.7.1.48 | WP_012094411.1 or WP_012095554.1 | -
5'-nucleotidase (CMP) | CMP + H2O => Cytidine + Phosphate | periplasm | 3.1.3.91 | WP_041809985.1 | -
5'-nucleotidase (dTMP) | DTMP + H2O => Phosphate + Thymidine | periplasm | 3.1.3.89 | WP_041809985.1 | -
5'-nucleotidase (dAMP) | DAMP + H2O => Deoxyadenosine + Phosphate | periplasm | 3.1.3.89 | WP_041809985.1 | -
5'-nucleotidase (AMP) | AMP + H2O => Adenosine + Phosphate | cytosol | 3.1.3.5 | WP_012095280.1 | -
Adenosine kinase | Adenosine + ATP => ADP + AMP + H+ | cytosol | 2.7.1.74 | WP_011983160.1 | -
5'-nucleotidase (AMP) | AMP + H2O => Adenosine + Phosphate | periplasm | 3.1.3.5 | WP_041809985.1 | -
5'-nucleotidase (dGMP) | DGMP + H2O => Deoxyguanosine + Phosphate | periplasm | 3.1.3.89 | WP_041809985.1 | -
5'-nucleotidase (GMP) | GMP + H2O => Guanosine + Phosphate | periplasm | 3.1.3.5 | WP_041809985.1 | -
Nucleoside-triphosphatase (GTP) | GTP + H2O => GDP + H+ + Phosphate | cytosol | 3.6.5.6 | WP_012094955.1 | -
Nucleoside triphosphate pyrophosphorylase (gtp) | GTP + H2O => GMP + H+ + Diphosphate | cytosol | 3.6.1.8 | WP_011983195.1 or WP_012095917.1 or WP_041809539.1 | -
Nucleoside triphosphate pyrophosphorylase (atp) | ATP + H2O => AMP + H+ + Diphosphate | cytosol | 3.6.1.8 | WP_011983195.1 | -
Ribonucleoside-diphosphate reductase (ADP) | ADP + Reduced thioredoxin => DADP + H2O + Oxidized thioredoxin | cytosol | 1.17.4.1 | WP_011983739.1 | -
Deoxyadenylate kinase | ATP + DAMP <=> ADP + DADP | cytosol | 2.7.4.3 | WP_011983264.1 or WP_012093749.1 | -
Nucleoside-diphosphate kinase (ATP:dADP) | ATP + DADP <=> ADP + DATP | cytosol | 2.7.4.6 | WP_011984311.1 | -
DATP amine hydrolysis (spontaneous) | DATP + H+ + H2O => DITP + Ammonium | cytosol | - | none (spontaneous) | -
Nucleoside triphosphate pyrophosphorylase (ditp) | DITP + H2O => DIMP + H+ + Diphosphate | cytosol | 3.6.1.66 | WP_011983195.1 or WP_012095662.1 | -
5'-nucleotidase (dIMP) | DIMP + H2O => Deoxyinosine + Phosphate | cytosol | - | - | -
Nucleoside triphosphate pyrophosphorylase (datp) | DATP + H2O => DAMP + H+ + Diphosphate | cytosol | 3.6.1.19 | WP_011983195.1 | -
5'-nucleotidase (dAMP) | DAMP + H2O => Deoxyadenosine + Phosphate | cytosol | 3.1.3.89 | WP_012095280.1 | -
Ribonucleoside-diphosphate reductase (GDP) | GDP + Reduced thioredoxin => DGDP + H2O + Oxidized thioredoxin | cytosol | 1.17.4.1 | WP_011983739.1 | -
Deoxyguanylate kinase (dGMP:ATP) | ATP + DGMP <=> ADP + DGDP | cytosol | 2.7.4.8 | WP_012094967.1 | -
Nucleoside-diphosphate kinase (ATP:dGDP) | ATP + DGDP <=> ADP + DGTP | cytosol | 2.7.4.6 | WP_011984311.1 | -
Nucleoside triphosphate pyrophosphorylase (dgtp) | DGTP + H2O => DGMP + H+ + Diphosphate | cytosol | 3.6.1.19 | WP_011983195.1 or WP_012095917.1 or WP_041809539.1 | -
5'-nucleotidase (dGMP) | DGMP + H2O => Deoxyguanosine + Phosphate | cytosol | 3.1.3.89 | WP_012095280.1 | -
Ribonucleoside-diphosphate reductase (UDP) | Reduced thioredoxin + UDP => DUDP + H2O + Oxidized thioredoxin | cytosol | 1.17.4.1 | WP_011983739.1 | -
Ribonucleoside triphosphate reductase  ATP | ATP + Reduced thioredoxin => DATP + H2O + Oxidized thioredoxin | cytosol | 1.17.4.2 | WP_012094192.1 or WP_012094695.1 or WP_012095814.1 | -
Ribonucleoside triphosphate reductase  GTP | GTP + Reduced thioredoxin => DGTP + H2O + Oxidized thioredoxin | cytosol | 1.17.4.2 | WP_012094192.1 or WP_012094695.1 or WP_012095814.1 | -

Subsystem: Nucleotide Salvage Pathway